Prevotella_corporis_DSM_18810 (opencobra/cobratoolbox): Glutamate metabolism
Organism: Prevotella corporis DSM 18810 = JCM 8529
4 reactions and 4 genes.

1. glutamate racemase, EC 5.1.1.3
   D-Glutamate <-> L-glutamate(1-)  (cytosol)
   Genes: g.207237.CDS.708

2. glutamate dehydrogenase (NADP), EC 1.4.1.13, 1.4.1.3, 1.4.1.4
   H2O + L-glutamate(1-) + NADP+ <-> H+ + Ammonium + 2-Oxoglutarate + NADPH  (cytosol)
   Genes: g.207237.CDS.1212

3. L-Glutamate:NADP+ oxidoreductase (transaminating)
   2 L-glutamate(1-) + NADP+ <-> H+ + 2-Oxoglutarate + NADPH + L-glutamine  (cytosol)
   Genes: unknown gene and g.207237.CDS.1247

4. glutaminase, EC 1.4.1.13, 1.4.7.1, 3.5.1.2
   H2O + L-glutamine -> Ammonium + L-glutamate(1-)  (cytosol)
   Genes: g.207237.CDS.1800

Genes: g.207237.CDS.1212, g.207237.CDS.1800, g.207237.CDS.1247, g.207237.CDS.708